Cardiolipin Biosynthesis CL(14:0/i-20:0/i-20:0/23:0) (SMP0204247)

Organism: Homo sapiens
Category: Metabolite Pathway / Metabolic

Summary
Cardiolipin (CL) is an important component of the inner mitochondrial membrane where it constitutes about 20% of the total lipid composition. It is essential for the optimal function of numerous enzymes that are involved in mitochondrial energy metabolism (Wikipedia). Cardiolipin biosynthesis occurs mainly in the mitochondria, but there also exists an alternative synthesis route for CDP-diacylglycerol that takes place in the endoplasmic reticulum. This second route may supplement this pathway. All membrane-localized enzymes are coloured dark green in the image. First, dihydroxyacetone phosphate (or glycerone phosphate) from glycolysis is used by the cytosolic enzyme glycerol-3-phosphate dehydrogenase [NAD(+)] to synthesize sn-glycerol 3-phosphate. Second, the mitochondrial outer membrane enzyme glycerol-3-phosphate acyltransferase esterifies an acyl-group to the sn-1 position of sn-glycerol 3-phosphate to form 1-acyl-sn-glycerol 3-phosphate (lysophosphatidic acid or LPA). Third, the enzyme 1-acyl-sn-glycerol-3-phosphate acyltransferase converts LPA into phosphatidic acid (PA or 1,2-diacyl-sn-glycerol 3-phosphate) by esterifying an acyl-group to the sn-2 position of the glycerol backbone. PA is then transferred to the inner mitochondrial membrane to continue cardiolipin synthesis. Fourth, magnesium-dependent phosphatidate cytidylyltransferase catalyzes the conversion of PA into CDP-diacylglycerol. Fifth, CDP-diacylglycerol--glycerol-3-phosphate 3-phosphatidyltransferase synthesizes phosphatidylglycerophosphate (PGP). Sixth, phosphatidylglycerophosphatase and protein-tyrosine phosphatase dephosphorylates PGP to form phosphatidylglycerol (PG). Last, cardiolipin synthase catalyzes the synthesis of cardiolipin by transferring a phosphatidyl group from a second CDP-diacylglycerol to PG. It requires a divalent metal cation cofactor.

References
PMID 16678169, PMID 21173190, PMID 22409430, PMID 18238778, PMID 16460752, PMID 24549054, PMID 7772607, PMID 14702039, PMID 17974005